Drug metabolism - other enzymes in Streptococcus mitis
Subsystem of 28037.232 (emmamglass/PATHGENN), a genome-scale metabolic model of Streptococcus mitis. It holds 9 reactions and 10 genes.
The model file names no subsystems; reactions are grouped by the subsystem or pathway that their identifiers have in BiGG, VMH, KEGG or MetaCyc, so a group may be only a fragment of its pathway.
Gene identifiers with a prefix, such as spw:SPCG_0786, appear to be sequence matches in KEGG and can belong to other species.

1. 5'-deoxy-5-fluorocytidine aminohydrolase, EC 3.5.4.5
   5'-Deoxy-5-fluorocytidine + H2O + H+ <-> Doxifluridine + NH3  (cytosol)
   Genes: spw:SPCG_0786 or sans:DK43_08140 or sagp:V193_04415

2. 6-Methylthiopurine 5'-Monophosphate Ribonucleotide:Diphosphate Phospho-D-Ribosyltransferase, EC 2.4.2.8
   6-Methylmercaptopurine + PRPP <-> 6-Methylthioinosine-5'-monophosphate + PPi + H+  (cytosol)
   Genes: smb:smi_0011

3. 6-Thioinosine 5'-Monophosphate:Diphosphate Phospho-D-Ribosyltransferase, EC 2.4.2.8
   Mercaptopurine + PRPP <-> 6-Thioinosine 5'-monophosphate + PPi + H+  (cytosol)
   Genes: smb:smi_0011

4. 6-thioinosine 5'-monophosphate:NAD+ oxidoreductase, EC 1.1.1.205
   6-Thioinosine 5'-monophosphate + H2O + NAD <-> 6-Thioxanthine 5'-monophosphate + NADH + H+  (cytosol)
   Genes: stv:V470_09760 or stab:STABA_v1c09680

5. 6-Thioxanthine 5'-Monophosphate:L-Glutamine Amido-Ligase (Amp-Forming), EC 6.3.5.2
   6-Thioxanthine 5'-monophosphate + H2O + ATP + L-Glutamine <-> 6-Thioguanosine monophosphate + PPi + AMP + L-Glutamate + 3 H+  (cytosol)
   Genes: spn:SP_1445

6. 6-Thioguanosine Monophosphate:Diphosphate Phospho-D-Ribosyltransferase, EC 2.4.2.8
   Thioguanine + PRPP <-> PPi + H+ + 6-Thioguanosine monophosphate  (cytosol)
   Genes: smb:smi_0011

7. 5-fluorouridine:phosphate alpha-D-ribosyltransferase, EC 2.4.2.3
   5-FU + Ribose 1-phosphate -> 5-Fluorouridine + Phosphate  (cytosol)
   Genes: pbf:CFX0092_A2771

8. ATP:5-fluorouridine 5'-phosphotransferase, EC 2.7.1.48
   5-Fluorouridine + ATP <-> 5-Fluorouridine monophosphate + ADP + H+  (cytosol)
   Genes: stv:V470_03930

9. ATP:5-fluorodeoxyuridine 5'-phosphotransferase, EC 2.7.1.21
   Floxuridine + ATP <-> 5-Fluorodeoxyuridine monophosphate + ADP + H+  (cytosol)
   Genes: sgw:D7D53_04570

Genes: spw:SPCG_0786, sans:DK43_08140, sagp:V193_04415, stv:V470_03930, spn:SP_1445, stv:V470_09760, stab:STABA_v1c09680, smb:smi_0011, pbf:CFX0092_A2771, sgw:D7D53_04570